# Glycolysis / Gluconeogenesis - Klebsiella michiganensis HKOPL1
KEGG pathway koy00010
Organism: Klebsiella michiganensis HKOPL1 (Prokaryotes > Bacteria > Enterobacteria > Klebsiella)
The steps and any description are KEGG's general ones. This genome's genes are matched to them by orthology.
Class: Metabolism > Carbohydrate metabolism

Glycolysis is the process of converting glucose into pyruvate and generating small amounts of ATP (energy) and NADH (reducing power). It is a central pathway that produces important precursor metabolites: six-carbon compounds of glucose-6P and fructose-6P and three-carbon compounds of glycerone-P, glyceraldehyde-3P, glycerate-3P, phosphoenolpyruvate, and pyruvate. Acetyl-CoA, another important precursor metabolite, is produced by oxidative decarboxylation of pyruvate. When the enzyme genes of this pathway are examined in completely sequenced genomes, the reaction steps of three-carbon compounds from glycerone-P to pyruvate form a conserved core module, which is found in almost all organisms and which sometimes contains operon structures in bacterial genomes. Gluconeogenesis is a synthesis pathway of glucose from noncarbohydrate precursors. It is essentially a reversal of glycolysis with minor variations of alternative paths.

Glycolysis (Embden-Meyerhof pathway), glucose => pyruvate (module M00001, complete in this genome)
Step 1: alpha-D-Glucose => alpha-D-Glucose 6-phosphate. ATP + alpha-D-Glucose <=> ADP + alpha-D-Glucose 6-phosphate (R01786, EC 2.7.1.2). Catalysed by glucokinase: glk (J415_10895).
Step 2: alpha-D-Glucose 6-phosphate <=> D-Fructose 6-phosphate (R13199, EC 5.3.1.9). Catalysed by glucose-6-phosphate isomerase: pgi (J415_01575).
Step 3: D-Fructose 6-phosphate => D-Fructose 1,6-bisphosphate. ATP + D-Fructose 6-phosphate <=> ADP + D-Fructose 1,6-bisphosphate (R00756, EC 2.7.1.11). Catalysed by 6-phosphofructokinase 1: J415_02485, J415_02775; 6-phosphofructokinase 2: J415_14700.
Step 4: D-Fructose 1,6-bisphosphate <=> Glycerone phosphate + D-Glyceraldehyde 3-phosphate (R01068, EC 4.1.2.13). Catalysed by fructose-bisphosphate aldolase, class II: J415_02760, J415_03635, J415_03640, J415_07200; fructose-bisphosphate aldolase, class I: J415_12100.
Step 5: Glycerone phosphate <=> D-Glyceraldehyde 3-phosphate. D-Glyceraldehyde 3-phosphate <=> Glycerone phosphate (R01015, EC 5.3.1.1). Catalysed by triosephosphate isomerase (TIM): tpiA (J415_03715).
Step 6: D-Glyceraldehyde 3-phosphate <=> 3-Phospho-D-glyceroyl phosphate. D-Glyceraldehyde 3-phosphate + Orthophosphate + NAD+ <=> 3-Phospho-D-glyceroyl phosphate + NADH + H+ (R01061, EC 1.2.1.12). Catalysed by glyceraldehyde 3-phosphate dehydrogenase (phosphorylating): J415_18085, J415_18265, gapA (J415_19650).
Step 7: 3-Phospho-D-glyceroyl phosphate <=> 3-Phospho-D-glycerate. ATP + 3-Phospho-D-glycerate <=> ADP + 3-Phospho-D-glyceroyl phosphate (R01512, EC 2.7.2.3). Catalysed by phosphoglycerate kinase: pgk (J415_07195).
Step 8: 3-Phospho-D-glycerate <=> 2-Phospho-D-glycerate. 2-Phospho-D-glycerate <=> 3-Phospho-D-glycerate (R01518, EC 5.4.2.11, 5.4.2.12). Catalysed by 2,3-bisphosphoglycerate-dependent phosphoglycerate mutase: gpmA (J415_22765); 2,3-bisphosphoglycerate-independent phosphoglycerate mutase: J415_03930; 2,3-bisphosphoglycerate-dependent phosphoglycerate mutase: J415_18300, J415_27365.
Step 9: 2-Phospho-D-glycerate <=> Phosphoenolpyruvate. 2-Phospho-D-glycerate <=> Phosphoenolpyruvate + H2O (R00658, EC 4.2.1.11). Catalysed by enolase 1/2/3: eno (J415_08555).
Step 10: Phosphoenolpyruvate => Pyruvate. ATP + Pyruvate <=> ADP + Phosphoenolpyruvate (R00200, EC 2.7.1.40). Catalysed by pyruvate kinase: J415_13755, J415_14895.

Gluconeogenesis, oxaloacetate => fructose-6P (module M00003, complete in this genome)
Step 1: Oxaloacetate => Phosphoenolpyruvate. ATP + Oxaloacetate <=> ADP + Phosphoenolpyruvate + CO2 (R00341, EC 4.1.1.49). Catalysed by phosphoenolpyruvate carboxykinase (ATP): J415_05090, J415_14275.
Step 2: Phosphoenolpyruvate <=> 2-Phospho-D-glycerate. Reaction R00658 (eno), as in step 9 of module M00001.
Step 3: 2-Phospho-D-glycerate <=> 3-Phospho-D-glycerate. Reaction R01518 (gpmA, J415_03930, J415_18300, J415_27365), as in step 8 of module M00001.
Step 4: 3-Phospho-D-glycerate <=> 3-Phospho-D-glyceroyl phosphate. Reaction R01512 (pgk), as in step 7 of module M00001.
Step 5: 3-Phospho-D-glyceroyl phosphate <=> D-Glyceraldehyde 3-phosphate. Reaction R01061 (J415_18085, J415_18265, gapA), as in step 6 of module M00001.
Step 6: D-Glyceraldehyde 3-phosphate <=> Glycerone phosphate. Reaction R01015 (tpiA), as in step 5 of module M00001.
Step 7: Glycerone phosphate + D-Glyceraldehyde 3-phosphate <=> D-Fructose 1,6-bisphosphate. Reaction R01068 (J415_02760, J415_03635, J415_03640, J415_07200, J415_12100), as in step 4 of module M00001.
Step 8: D-Fructose 1,6-bisphosphate => D-Fructose 6-phosphate. D-Fructose 1,6-bisphosphate + H2O <=> D-Fructose 6-phosphate + Orthophosphate (R00762, EC 3.1.3.11). Catalysed by fructose-1,6-bisphosphatase II: glpX (J415_03735); fructose-1,6-bisphosphatase I: J415_00630.

Pyruvate oxidation, pyruvate => acetyl-CoA (module M00307, complete in this genome)
Step 1: Pyruvate + Thiamin diphosphate => 2-(alpha-Hydroxyethyl)thiamine diphosphate. Pyruvate + Thiamin diphosphate <=> 2-(alpha-Hydroxyethyl)thiamine diphosphate + CO2 (R00014, EC 1.2.4.1). Catalysed by pyruvate dehydrogenase E1 component: aceE (J415_26665).
Step 2: 2-(alpha-Hydroxyethyl)thiamine diphosphate + Enzyme N6-(lipoyl)lysine <=> [Dihydrolipoyllysine-residue acetyltransferase] S-acetyldihydrolipoyllysine + Thiamin diphosphate (R03270, EC 1.2.4.1). Catalysed by pyruvate dehydrogenase E1 component: aceE.
Step 3: [Dihydrolipoyllysine-residue acetyltransferase] S-acetyldihydrolipoyllysine <=> Acetyl-CoA + Enzyme N6-(dihydrolipoyl)lysine. Acetyl-CoA + Enzyme N6-(dihydrolipoyl)lysine <=> CoA + [Dihydrolipoyllysine-residue acetyltransferase] S-acetyldihydrolipoyllysine (R02569, EC 2.3.1.12). Catalysed by pyruvate dehydrogenase E2 component (dihydrolipoyllysine-residue acetyltransferase): J415_17145, aceF (J415_26660).
  Alternative to steps 1-3: Pyruvate => Acetyl-CoA. Pyruvate + CoA + NAD+ <=> Acetyl-CoA + CO2 + NADH + H+ (R00209, EC 1.2.1.104). Catalysed by pyruvate dehydrogenase E1 component: aceE; dihydrolipoyl dehydrogenase: J415_17150, J415_26655; pyruvate dehydrogenase E2 component (dihydrolipoyllysine-residue acetyltransferase): J415_17145, aceF. Alternatively: 2 Reduced ferredoxin + Acetyl-CoA + CO2 + 2 H+ <=> 2 Oxidized ferredoxin + Pyruvate + CoA (R01196, EC 1.2.7.1). Catalysed by pyruvate-ferredoxin/flavodoxin oxidoreductase: J415_12685, J415_18550. Alternatively: Pyruvate + CoA + Oxidized flavodoxin <=> Acetyl-CoA + CO2 + Reduced flavodoxin (R10866, EC 1.2.8.1). Catalysed by pyruvate-ferredoxin/flavodoxin oxidoreductase: J415_12685, J415_18550.
Step 4: Enzyme N6-(dihydrolipoyl)lysine <=> Enzyme N6-(lipoyl)lysine. Enzyme N6-(dihydrolipoyl)lysine + NAD+ <=> Enzyme N6-(lipoyl)lysine + NADH + H+ (R07618, EC 1.8.1.4). Catalysed by dihydrolipoyl dehydrogenase: J415_17150, J415_26655.

Further reactions
  alpha-D-Glucose <=> beta-D-Glucose (R01602, EC 5.1.3.3). Catalysed by aldose 1-epimerase: galM (J415_22760).
  beta-D-Glucose => beta-D-Glucose 6-phosphate. ATP + beta-D-Glucose <=> ADP + beta-D-Glucose 6-phosphate (R01600, EC 2.7.1.2). Catalysed by glucokinase: glk.
  alpha-D-Glucose 6-phosphate <=> beta-D-Glucose 6-phosphate (R02739, EC 5.1.3.15, 5.3.1.9). Catalysed by glucose-6-phosphate 1-epimerase: J415_19655; glucose-6-phosphate isomerase: pgi.
  alpha-D-Glucose 6-phosphate <=> beta-D-Fructose 6-phosphate (R02740, EC 5.3.1.9). Catalysed by glucose-6-phosphate isomerase: pgi.
  Pyruvate <=> Phosphoenolpyruvate. ATP + Pyruvate + H2O <=> AMP + Phosphoenolpyruvate + Orthophosphate (R00199, EC 2.7.9.2). Catalysed by pyruvate, water dikinase: J415_14795.
  Acetate => Acetyl-CoA. ATP + Acetate + CoA <=> AMP + Diphosphate + Acetyl-CoA (R00235, EC 6.2.1.1). Catalysed by acetyl-CoA synthetase: J415_01280.
  Acetaldehyde <=> Acetate. Acetaldehyde + NADP+ + H2O <=> Acetate + NADPH + H+ (R00711, EC 1.2.1.-). Catalysed by aldehyde dehydrogenase: J415_09335.
  (S)-Lactate <=> Pyruvate. (S)-Lactate + NAD+ <=> Pyruvate + NADH + H+ (R00703, EC 1.1.1.27). Catalysed by L-lactate dehydrogenase: J415_16325.
  Ethanol <=> Acetaldehyde. Ethanol + NADP+ <=> Acetaldehyde + NADPH + H+ (R00746, EC 1.1.1.2). Catalysed by alcohol/geraniol dehydrogenase (NADP+): J415_00315; alcohol dehydrogenase (NADP+): J415_03560.
  Ethanol <=> Acetaldehyde. Ethanol + NAD+ <=> Acetaldehyde + NADH + H+ (R00754, EC 1.1.1.1). Catalysed by S-(hydroxymethyl)glutathione dehydrogenase / alcohol dehydrogenase: J415_18030; alcohol dehydrogenase: J415_10650; acetaldehyde dehydrogenase / alcohol dehydrogenase: J415_14620; alcohol dehydrogenase, propanol-preferring: J415_17530; alcohol dehydrogenase: J415_02575.
  D-Glucose 1-phosphate => alpha-D-Glucose. D-Glucose 1-phosphate + H2O <=> alpha-D-Glucose + Orthophosphate (R00947, EC 3.1.3.10). Catalysed by glucose-1-phosphatase: J415_20585; glucose-1-phosphatase: J415_02835.
  D-Glucose 1-phosphate <=> alpha-D-Glucose 6-phosphate (R00959, EC 5.4.2.2). Catalysed by phosphoglucomutase: J415_23105.
  D-Glucose => alpha-D-Glucose 6-phosphate. Protein N(pi)-phospho-L-histidine + D-Glucose <=> Protein histidine + alpha-D-Glucose 6-phosphate (R02738, EC 2.7.1.199). Catalysed by sugar PTS system EIIA component: J415_10770; glucose PTS system EIICB or EIICBA component: J415_20205; maltose/glucose PTS system EIICB component: J415_15670.
  Salicin => Salicin 6-phosphate. Protein N(pi)-phospho-L-histidine + Salicin <=> Protein histidine + Salicin 6-phosphate (R04394, EC 2.7.1.-). Catalysed by beta-glucoside (arbutin/salicin/cellobiose) PTS system EIICB component: J415_09060; sugar PTS system EIIA component: J415_10770.
  Salicin 6-phosphate => beta-D-Glucose 6-phosphate. Salicin 6-phosphate + H2O <=> Salicyl alcohol + beta-D-Glucose 6-phosphate (R05134, EC 3.2.1.86). Catalysed by 6-phospho-beta-glucosidase: J415_00500, J415_13135, J415_19410; 6-phospho-beta-glucosidase: J415_07320, J415_08025, J415_08970, J415_09055, celA (J415_10485), J415_11915, J415_15625, J415_22355, J415_24215.
  Arbutin => Arbutin 6-phosphate. Protein N(pi)-phospho-L-histidine + Arbutin <=> Protein histidine + Arbutin 6-phosphate (R05132, EC 2.7.1.-). Catalysed by beta-glucoside (arbutin/salicin/cellobiose) PTS system EIICB component: J415_09060; sugar PTS system EIIA component: J415_10770.
  Arbutin 6-phosphate => beta-D-Glucose 6-phosphate. Arbutin 6-phosphate + H2O <=> Hydroquinone + beta-D-Glucose 6-phosphate (R05133, EC 3.2.1.86). Catalysed by 6-phospho-beta-glucosidase: J415_00500, J415_13135, J415_19410; 6-phospho-beta-glucosidase: J415_07320, J415_08025, J415_08970, J415_09055, celA, J415_11915, J415_15625, J415_22355, J415_24215.

Compounds on the reference map, across all species
Pyruvate; Acetyl-CoA; D-Glucose; Acetate; Oxaloacetate; Thiamin diphosphate; Phosphoenolpyruvate; Acetaldehyde; D-Fructose 6-phosphate; D-Glucose 1-phosphate; Glycerone phosphate; D-Glyceraldehyde 3-phosphate; (S)-Lactate; 3-Phospho-D-glycerate; beta-D-Glucose; 3-Phospho-D-glyceroyl phosphate; alpha-D-Glucose; D-Fructose 1,6-bisphosphate; Ethanol; 2-Phospho-D-glycerate; alpha-D-Glucose 6-phosphate; 2,3-Bisphospho-D-glycerate; beta-D-Glucose 6-phosphate; Salicin; 2-(alpha-Hydroxyethyl)thiamine diphosphate; Arbutin; Arbutin 6-phosphate; Salicin 6-phosphate; Enzyme N6-(lipoyl)lysine; Enzyme N6-(dihydrolipoyl)lysine; [Dihydrolipoyllysine-residue acetyltransferase] S-acetyldihydrolipoyllysine

Modules complete in this genome
  Glycolysis, core module involving three-carbon compounds (M00002)
  Gluconeogenesis, oxaloacetate => fructose-6P (M00003)
  Glycolysis (Embden-Meyerhof pathway), glucose => pyruvate (M00001)
  Pyruvate oxidation, pyruvate => acetyl-CoA (M00307)

Related pathways
  Citrate cycle (TCA cycle); Pentose phosphate pathway; Starch and sucrose metabolism; Pyruvate metabolism; Propanoate metabolism; Carbon fixation by Calvin cycle
